138677.3 (emmamglass/PATHGENN): Biotin metabolism
Organism: Chlamydia pneumoniae J138
6 reactions and 6 genes.
The model file names no subsystems; reactions are grouped by the subsystem or pathway that their identifiers have in BiGG, VMH, KEGG or MetaCyc, so a group may be only a fragment of its pathway.
Gene identifiers with a prefix, such as cpn:CPn1043, appear to be sequence matches in KEGG and can belong to other species.

- L-Alanine + Pimeloyl-CoA + H+ ⇌ 8-Amino-7-oxononanoate + CoA + CO2 in the cytosol. 6-Carboxyhexanoyl-Coa:L-Alanine C-Carboxyhexanoyltransferase (Decarboxylating) (EC 2.3.1.47), encoded by cpn:CPn1043 or cpn:CPn0923.
- S-Adenosyl-L-methionine + 8-Amino-7-oxononanoate ⇌ 7-8-Diaminononanoate + S-Adenosyl-4-methylthio-2-oxobutanoate in the cytosol. 7,8-diaminonanoate transaminase (EC 2.6.1.62), encoded by cpn:CPn1041.
- ATP + CO2 + 7-8-Diaminononanoate → Dethiobiotin + ADP + Phosphate + 3 H+ in the cytosol. 7,8-Diaminononanoate:carbon-dioxide cyclo-ligase (EC 6.3.3.3), encoded by cpn:CPn1042.
- BIOT + ATP → Biotinyl-5-AMP + PPi in the cytosol. Biotin:CoA ligase (AMP-forming) (EC 6.2.1.11, 6.3.4.10, 6.3.4.11), encoded by cpn:CPn0866.
- Apo-[carboxylase] + Biotinyl-5-AMP ⇌ Holo-[carboxylase] + AMP + 2 H+ in the cytosol. Biotinyl-5'-AMP:apo-[carboxylase] ligase (AMP-forming) (EC 6.3.4.10, 6.3.4.11, 6.3.4.15), encoded by cpn:CPn0866.
- S-Adenosyl-L-methionine + Malonyl-CoA ⇌ Malonyl-CoA methyl ester + S-Adenosyl-homocysteine in the cytosol. S-Adenosyl-L-Methionine:Malonyl-Coa O-Methyltransferase (EC 2.1.1.197), encoded by mbd:MEBOL_006868.

Genes: cpn:CPn1043, cpn:CPn0923, cpn:CPn0866, cpn:CPn1041, cpn:CPn1042, mbd:MEBOL_006868